Purine synthesis in Mycobacterium abscessus 5S 0304
Subsystem of AGORA2 Mycobacterium abscessus 5S 0304, a genome-scale metabolic model of Mycobacterium abscessus 5S 0304, version 2.01. It holds 12 reactions and 17 genes.
Reactions are grouped by the subsystem they have in other AGORA2 strains.

reaction | equation | compartment | EC | gene rule | PMID
ADSL1r: adenylsuccinate lyase | N6-(1,2-Dicarboxyethyl)-AMP ⇌ AMP + Fumarate | cytoplasm | 4.3.2.2 | HJ82_RS01790 | -
ADSL2r: adenylosuccinate lyase | (S)-2-[5-Amino-1-(5-phospho-D-ribosyl)imidazole-4-carboxamido]succinate ⇌ 5-Amino-1-(5-Phospho-D-ribosyl)imidazole-4-carboxamide + Fumarate | cytoplasm | 4.3.2.2 | HJ82_RS01790 | -
AICART: Phosphoribosylaminoimidazolecarboxamide Formyltransferase | 10-Formyltetrahydrofolate + 5-Amino-1-(5-Phospho-D-ribosyl)imidazole-4-carboxamide ⇌ 5-Formamido-1-(5-phospho-D-ribosyl)imidazole-4-carboxamide + 5,6,7,8-Tetrahydrofolate | cytoplasm | 2.1.2.3 | 1001728.3.38_12.peg | -
IMPC: IMP Cyclohydrolase | H2O + IMP ⇌ 5-Formamido-1-(5-phospho-D-ribosyl)imidazole-4-carboxamide | cytoplasm | 2.1.2.3, 3.5.4.10 | 1001728.3.38_12.peg | -
GLUPRT: Glutamine Phosphoribosyldiphosphate Amidotransferase | L-glutamine + H2O + 5-Phospho-alpha-D-ribose 1-diphosphate → L-glutamate + Diphosphate + 5-Phospho-beta-D-ribosylamine | cytoplasm | 2.4.2.14 | 1001728.3.4884.peg | -
PRAGS: phosphoribosylglycinamide synthetase | ATP + Glycine + 5-Phospho-beta-D-ribosylamine → ADP + N1-(5-Phospho-D-ribosyl)glycinamide + H+ + phosphate | cytoplasm | 6.3.4.13 | 1001728.3.4855.peg | -
GARFTi: phosphoribosylglycinamide formyltransferase, irreversible | 10-Formyltetrahydrofolate + N1-(5-Phospho-D-ribosyl)glycinamide → N2-Formyl-N1-(5-phospho-D-ribosyl)glycinamide + H+ + 5,6,7,8-Tetrahydrofolate | cytoplasm | 2.1.2.2 | 1001728.3.160_4.peg or 1001728.3.2524_3.peg or 1001728.3.3587_4.peg or 1001728.3.37_3.peg | -
PRFGS: Phosphoribosylformylglycinamidine Synthase | ATP + N2-Formyl-N1-(5-phospho-D-ribosyl)glycinamide + L-glutamine + H2O → ADP + 2-(Formamido)-N1-(5-phospho-D-ribosyl)acetamidine + L-glutamate + H+ + phosphate | cytoplasm | 6.3.5.3 | 1001728.3.4870_7.peg or 1001728.3.4871_6.peg or 1001728.3.4878_5.peg | -
PRAIS: phosphoribosylaminoimidazole synthase | ATP + 2-(Formamido)-N1-(5-phospho-D-ribosyl)acetamidine → ADP + 5-amino-1-(5-phospho-D-ribosyl)imidazole + 2 H+ + phosphate | cytoplasm | 6.3.3.1 | 1001728.3.4899_8.peg | -
AIRC4: Phosphoribosylaminoimidazole carboxylase | 5-amino-1-(5-phospho-D-ribosyl)imidazole + ATP + Bicarbonate → 5-amino-1-(5-phospho-D-ribosyl)imidazole-4-carboxylate + ADP + H+ + phosphate | cytoplasm | 4.1.1.21 | 1001728.3.2870_22.peg or 1001728.3.2871_9.peg | -
PRASCSi: phosphoribosylaminoimidazolesuccinocarboxamide synthase | 5-amino-1-(5-phospho-D-ribosyl)imidazole-4-carboxylate + L-aspartate + ATP → (S)-2-[5-Amino-1-(5-phospho-D-ribosyl)imidazole-4-carboxamido]succinate + ADP + H+ + phosphate | cytoplasm | 6.3.2.6 | 1001728.3.4862_10.peg | -
GART: GAR transformylase-T | ATP + Formate + N1-(5-Phospho-D-ribosyl)glycinamide → ADP + N2-Formyl-N1-(5-phospho-D-ribosyl)glycinamide + H+ + phosphate | cytoplasm | 2.1.2.- | HJ82_RS07980 or HJ82_RS24670 | -

Genes: HJ82_RS01790, 1001728.3.38_12.peg, 1001728.3.2870_22.peg, 1001728.3.2871_9.peg, 1001728.3.160_4.peg, 1001728.3.2524_3.peg, 1001728.3.3587_4.peg, 1001728.3.37_3.peg, HJ82_RS07980, HJ82_RS24670, 1001728.3.4884.peg, 1001728.3.4855.peg, 1001728.3.4899_8.peg, 1001728.3.4862_10.peg, 1001728.3.4870_7.peg, 1001728.3.4871_6.peg, 1001728.3.4878_5.peg